AGORA2 Clostridium bolteae 90B3: Biotin metabolism
Organism: Clostridium bolteae 90B3
3 reactions and 10 genes.

1. Biotin-amide amidohydrolase (BAAH)
   Biotin amide + H2O ⇌ Biotin + Ammonium  (cytosol)
   Genes: HMPREF1089_RS19000 or HMPREF1089_RS27955 or HMPREF1089_RS07085 or HMPREF1089_RS14415 or HMPREF1089_RS06075 or HMPREF1089_RS08140 or HMPREF1089_RS08160

2. biotin-carboxyl-carrier-protein:carbon-dioxide ligase (ADP-forming) (BTNCLi)
   Holocarboxylase (biotin covalent bound to Lys residue of apoC) + ATP + Bicarbonate → ADP + Carboxybiotin-carboxyl-carrier protein + H+ + phosphate  (cytosol)
   Genes: HMPREF1089_RS26160 and HMPREF1089_RS08520 and unknown gene and HMPREF1089_RS26150

3. Biotinidase (Biotin) (BTND1), EC 3.5.1.12
   Biocytin + H2O → Biotin + L-lysine  (cytosol)
   Genes: HMPREF1089_RS19000 or HMPREF1089_RS27955 or HMPREF1089_RS07085 or HMPREF1089_RS14415 or HMPREF1089_RS08140 or HMPREF1089_RS06075 or HMPREF1089_RS08160